De Novo Triacylglycerol Biosynthesis TG(18:4(6Z,9Z,12Z,15Z)/20:5(5Z,8Z,11Z,14Z,17Z)/22:1(13Z)) (SMP0076129, PW077145)

Organism: Bos taurus
Category: Metabolic

Summary:
A triglyceride (TG, triacylglycerol, TAG, or triacylglyceride) is an ester derived from glycerol and three fatty acids. Triglycerides are the main constituents of body fat in humans and other animals, as well as vegetable fat. They are also present in the blood to enable the bidirectional transference of adipose fat and blood glucose from the liver, and are a major component of human skin oils (Wikipedia). De novo biosynthesis of triglycerides is also known as the phosphatidic acid pathway, and it is mainly associated with the liver and adipose tissue. All membrane-localized enzymes are coloured dark green in the image. First, dihydroxyacetone phosphate (or glycerone phosphate) from glycolysis is used by the cytosolic enzyme glycerol-3-phosphate dehydrogenase [NAD(+)] to synthesize sn-glycerol 3-phosphate. Second, the mitochondrial outer membrane enzyme glycerol-3-phosphate acyltransferase esterifies an acyl-group to the sn-1 position of sn-glycerol 3-phosphate to form 1-acyl-sn-glycerol 3-phosphate (lysophosphatidic acid or LPA). The next three steps are localized to the endoplasmic reticulum membrane. The enzyme 1-acyl-sn-glycerol-3-phosphate acyltransferase converts LPA into phosphatidic acid (1,2-diacyl-sn-glycerol 3-phosphate) by esterifying an acyl-group to the sn-2 position of the glycerol backbone. Next, magnesium-dependent phosphatidate phosphatase catalyzes the conversion of phosphatidic acid into diacylglycerol. Last, the enzyme diacylglycerol O-acyltransferase synthesizes triacylglycerol from diacylglycerol and a fatty acyl-CoA.

Proteins:
Glycerol-3-phosphate dehydrogenase [NAD(+)], cytoplasmic (GPD1, Q5EA88); Dihydroxyacetone phosphate acyltransferase (GNPAT, A4IF87); Lipin 1 (LPIN1, E1BPE8); Diacylglycerol O-acyltransferase 1 (DGAT1, Q8MK44); 1-acyl-sn-glycerol-3-phosphate acyltransferase alpha (AGPAT1, Q95JH2)

Metabolites:
Coenzyme A; DG(18:4(6Z,9Z,12Z,15Z)/20:5(5Z,8Z,11Z,14Z,17Z)/0:0); Dihydroxyacetone phosphate; Eicosapentaenoyl-CoA; Erucoyl-CoA; Glycerol 3-phosphate; Hydrogen Ion; LPA(18:4(6Z,9Z,12Z,15Z)/0:0); NAD; NADH; PA(18:4(6Z,9Z,12Z,15Z)/20:5(5Z,8Z,11Z,14Z,17Z)); Phosphate; Stearidonoyl-CoA; TG(18:4(6Z,9Z,12Z,15Z)/20:5(5Z,8Z,11Z,14Z,17Z)/22:1(13Z)); Water

Reactions:
1. NADH + Dihydroxyacetone phosphate + Hydrogen Ion => NAD + Glycerol 3-phosphate; catalyst: Glycerol-3-phosphate dehydrogenase [NAD(+)], cytoplasmic (GPD1)
2. Glycerol 3-phosphate + Stearidonoyl-CoA => Coenzyme A + LPA(18:4(6Z,9Z,12Z,15Z)/0:0); catalyst: Dihydroxyacetone phosphate acyltransferase (GNPAT)
3. Transport: LPA(18:4(6Z,9Z,12Z,15Z)/0:0) [Mitochondrial Outer Membrane] => LPA(18:4(6Z,9Z,12Z,15Z)/0:0) [Endoplasmic Reticulum Membrane]
4. Eicosapentaenoyl-CoA + LPA(18:4(6Z,9Z,12Z,15Z)/0:0) => Coenzyme A + PA(18:4(6Z,9Z,12Z,15Z)/20:5(5Z,8Z,11Z,14Z,17Z)); catalyst: 1-acyl-sn-glycerol-3-phosphate acyltransferase alpha (AGPAT1)
5. PA(18:4(6Z,9Z,12Z,15Z)/20:5(5Z,8Z,11Z,14Z,17Z)) + Water => DG(18:4(6Z,9Z,12Z,15Z)/20:5(5Z,8Z,11Z,14Z,17Z)/0:0) + Phosphate; catalyst: Lipin 1 (LPIN1)
6. DG(18:4(6Z,9Z,12Z,15Z)/20:5(5Z,8Z,11Z,14Z,17Z)/0:0) + Erucoyl-CoA => Coenzyme A + TG(18:4(6Z,9Z,12Z,15Z)/20:5(5Z,8Z,11Z,14Z,17Z)/22:1(13Z)); catalyst: Diacylglycerol O-acyltransferase 1 (DGAT1)

Linked pathways:
Glycolysis via Dihydroxyacetone phosphate